One subsystem of The Consensus Genome-Scale Metabolic Model of Yeast (hongzhonglu/digital_cell_course), a genome-scale metabolic model of Saccharomyces cerevisiae S288C: 6 reactions and 6 genes.

- NAD + 3-chlorobenzyl alcohol ⇌ H+ + NADH + 3-chlorobenzaldehyde in the cytoplasm. Putative aryl-alcohol dehydrogenase AAD3 (EC 1.1.1.-), encoded by AAD3 or AAD4 or AAD10 or AAD14 or AAD15 or YPL088W. added after new annotation (PR #142)
- NAD + 3-hydroxybenzyl alcohol ⇌ H+ + NADH + 3-hydroxybenzaldehyde in the cytoplasm. Putative aryl-alcohol dehydrogenase AAD3 (EC 1.1.1.-), encoded by AAD3 or AAD4 or AAD10 or AAD14 or AAD15 or YPL088W. added after new annotation (PR #142)
- NAD + 3-methylbenzyl alcohol ⇌ H+ + NADH + 3-methylbenzaldehyde in the cytoplasm. Putative aryl-alcohol dehydrogenase AAD3 (EC 1.1.1.-), encoded by AAD3 or AAD4 or AAD10 or AAD14 or AAD15 or YPL088W. added after new annotation (PR #142)
- NAD + 4-isopropylbenzyl alcohol ⇌ H+ + NADH + p-cumic aldehyde in the cytoplasm. Putative aryl-alcohol dehydrogenase AAD3 (EC 1.1.1.-), encoded by AAD3 or AAD4 or AAD10 or AAD14 or AAD15 or YPL088W. added after new annotation (PR #142)
- NAD + 4-methylbenzyl alcohol ⇌ H+ + NADH + 4-methylbenzaldehyde in the cytoplasm. Putative aryl-alcohol dehydrogenase AAD3 (EC 1.1.1.-), encoded by AAD3 or AAD4 or AAD10 or AAD14 or AAD15 or YPL088W. added after new annotation (PR #142)
- NAD + benzyl alcohol ⇌ H+ + NADH + benzaldehyde in the cytoplasm. Benzyl alcohol:NAD+ oxidoreductase (EC 1.1.1.-), encoded by AAD3 or AAD4 or AAD10 or AAD14 or AAD15 or YPL088W. added after new annotation (PR #142)

Genes: AAD3, AAD4, AAD10, AAD14, AAD15, YPL088W

Subsystem: Methylglyoxal metabolism